470145.6 (emmamglass/ProbioticsAndWomensHealth): Drug metabolism - cytochrome P450
Organism: Phocaeicola coprocola DSM 17136
3 reactions and 2 genes.
The model file names no subsystems; reactions are grouped by the subsystem or pathway that their identifiers have in BiGG, VMH, KEGG or MetaCyc, so a group may be only a fragment of its pathway.
Identifiers like bfr:BF1290 are KEGG genes, often of other species, which seem to stand in for this genome's matching genes.

1. 2-phenyl-1,3-propanediol monocarbamate:NAD+ oxidoreductase, EC 1.1.1.1
   2-Phenyl-1,3-propanediol monocarbamate + NAD <-> 3-Carbamoyl-2-phenylpropionaldehyde + NADH + H+  (cytosol)
   Genes: bfr:BF1290 or bvu:BVU_0760

2. 4-hydroxy-5-phenyltetrahydro-1,3-oxazin-2-one:NAD+ oxidoreductase, EC 1.1.1.1
   4-Hydroxy-5-phenyltetrahydro-1,3-oxazin-2-one + NAD -> 5-Phenyl-1,3-oxazinane-2,4-dione + NADH + H+  (cytosol)
   Genes: bfr:BF1290 or bvu:BVU_0760

3. alcophosphamide:NAD+ oxidoreductase, EC 1.1.1.1
   Aldophosphamide + NADH + H+ <-> Alcophosphamide + NAD  (cytosol)
   Genes: bfr:BF1290 or bvu:BVU_0760